A KEGG organism pathway
Organism: Variovorax sp. PAMC28562 (Prokaryotes > Bacteria > Betaproteobacteria > Variovorax)
Derived from the reference map by orthology, which does not show that the pathway is active here.

Reaction sequence 1 (genes listed for only part of it):
(1) Geranylgeranyl diphosphate => Prephytoene diphosphate. 2 Geranylgeranyl diphosphate <=> Diphosphate + Prephytoene diphosphate (R02065, EC 2.5.1.32). Catalysed by 15-cis-phytoene synthase: hpnD (H7F36_19435), H7F36_19615.
(2) Prephytoene diphosphate => 15-cis-Phytoene. Prephytoene diphosphate <=> Diphosphate + 15-cis-Phytoene (R04218, EC 2.5.1.32). Catalysed by 15-cis-phytoene synthase: hpnD, H7F36_19615.
(3) 15-cis-Phytoene => 15,9'-dicis-Phytofluene. Reaction R09653. No gene is listed for this step.
(4) 15,9'-dicis-Phytofluene => 9,15,9'-tricis-zeta-Carotene. Reaction R09654. No gene is listed for this step.
(5) 9,15,9'-tricis-zeta-Carotene => 9,9'-dicis-zeta-Carotene. Reaction R09655. No gene is listed for this step.
(6) 9,9'-dicis-zeta-Carotene => 7,9,9'-tricis-Neurosporene. Reaction R09656. No gene is listed for this step.
(7) 7,9,9'-tricis-Neurosporene => 7,9,7',9'-tetracis-Lycopene. Reaction R09658. No gene is listed for this step.
(8) 7,9,7',9'-tetracis-Lycopene => Lycopene. Reaction R07512. No gene is listed for this step.
(9) From the product of step 2: 15-cis-Phytoene => all-trans-Phytofluene. 15-cis-Phytoene + Acceptor <=> all-trans-Phytofluene + Reduced acceptor (R09692, EC 1.3.99.28, 1.3.99.29, 1.3.99.31). Catalysed by phytoene desaturase: crtI (H7F36_19610).
(10) all-trans-Phytofluene => all-trans-zeta-Carotene. all-trans-Phytofluene + Acceptor <=> all-trans-zeta-Carotene + Reduced acceptor (R04787, EC 1.3.99.28, 1.3.99.29, 1.3.99.31). Catalysed by phytoene desaturase: crtI.
(11) all-trans-zeta-Carotene => all-trans-Neurosporene. all-trans-zeta-Carotene + Reduced acceptor + Oxygen <=> all-trans-Neurosporene + 2 H2O + Acceptor (R04798, EC 1.3.99.26, 1.3.99.28, 1.3.99.31). Catalysed by phytoene desaturase: crtI.
(12) all-trans-Neurosporene => Lycopene. all-trans-Neurosporene + Reduced acceptor + Oxygen <=> Lycopene + Acceptor + 2 H2O (R04800, EC 1.3.99.26, 1.3.99.31). Catalysed by phytoene desaturase: crtI.

Reaction sequence 2 (genes listed for only part of it):
(1) Lycopene <=> gamma-Carotene (R05341, EC 5.5.1.19). Catalysed by lycopene beta-cyclase: H7F36_19620.
(2) gamma-Carotene <=> beta-Carotene (R03824, EC 5.5.1.19). Catalysed by lycopene beta-cyclase: H7F36_19620.
(3) beta-Carotene => beta-Cryptoxanthin. Reaction R07558. No gene is listed for this step.
(4) beta-Cryptoxanthin => Zeaxanthin. Reaction R07559. No gene is listed for this step.

Further reactions:
  delta-Carotene <=> alpha-Carotene (R06962, EC 5.5.1.19). Catalysed by lycopene beta-cyclase: H7F36_19620.
  Prephytoene diphosphate => 15-cis-Phytoene. Prephytoene diphosphate <=> all-trans-Phytoene + Diphosphate (R07270, EC 2.5.1.32). Catalysed by 15-cis-phytoene synthase: hpnD, H7F36_19615.
  all-trans-Neurosporene <=> beta-Zeacarotene (R04801, EC 5.5.1.19). Catalysed by lycopene beta-cyclase: H7F36_19620.
  beta-Zeacarotene <=> 7,8-Dihydro-beta-carotene (R07856, EC 5.5.1.19). Catalysed by lycopene beta-cyclase: H7F36_19620.

This pathway is Carotenoid biosynthesis - Variovorax sp. PAMC28562.
KEGG pathway vax00906
Class: Metabolism > Metabolism of terpenoids and polyketides

Modules complete in this genome:
  Lycopene biosynthesis, geranylgeranyl-PP => lycopene (M00097)
